# Biosynthesis of cofactors - Corynebacterium silvaticum
KEGG pathway csil01240
Organism: Corynebacterium silvaticum (Prokaryotes > Bacteria > Actinomycetota > Corynebacterium)
Projected from a reference pathway through KEGG orthologs, so not all of it need apply to this organism.
Class: Pathway map

Cobalamin biosynthesis, cobyrinate a,c-diamide => cobalamin (module M00122, complete in this genome):
1. Cob(II)yrinate a,c diamide => Adenosyl cobyrinate a,c diamide. 2 ATP + 2 Cob(II)yrinate a,c diamide + [Reduced NADPH---hemoprotein reductase] <=> 2 Triphosphate + 2 Adenosyl cobyrinate a,c diamide + [Oxidized NADPH---hemoprotein reductase] (R12184, EC 2.5.1.17). Catalysed by cob(I)alamin adenosyltransferase: CBE74_09620; cob(I)alamin adenosyltransferase: CBE74_07510.
2. Adenosyl cobyrinate a,c diamide => Adenosyl cobyrinate hexaamide. Adenosyl cobyrinate a,c diamide + 4 L-Glutamine + 4 ATP + 4 H2O <=> Adenosyl cobyrinate hexaamide + 4 L-Glutamate + 4 Orthophosphate + 4 ADP (R05225, EC 6.3.5.10). Catalysed by adenosylcobyric acid synthase: CBE74_07545.
3. Adenosyl cobyrinate hexaamide => Adenosyl cobinamide. ATP + Adenosyl cobyrinate hexaamide + (R)-1-Aminopropan-2-ol <=> ADP + Orthophosphate + Adenosyl cobinamide (R07302, EC 6.3.1.10). Catalysed by adenosylcobinamide-phosphate synthase: CBE74_08610.
4. Adenosyl cobinamide => Adenosyl cobinamide phosphate. Adenosyl cobinamide + ATP <=> Adenosyl cobinamide phosphate + ADP (R05221, EC 2.7.1.156). Catalysed by adenosylcobinamide kinase / adenosylcobinamide-phosphate guanylyltransferase: CBE74_08380. Alternatively: Adenosyl cobinamide + GTP <=> Adenosyl cobinamide phosphate + GDP (R06558, EC 2.7.1.156). Catalysed by adenosylcobinamide kinase / adenosylcobinamide-phosphate guanylyltransferase: CBE74_08380.
- Alternative to steps 3-4: Adenosyl cobyrinate hexaamide => Adenosyl cobinamide phosphate. Adenosyl cobyrinate hexaamide + D-1-Aminopropan-2-ol O-phosphate + ATP <=> Adenosyl cobinamide phosphate + ADP + Orthophosphate (R06529, EC 6.3.1.10). Catalysed by adenosylcobinamide-phosphate synthase: CBE74_08610.
5. Adenosyl cobinamide phosphate => Adenosine-GDP-cobinamide. Adenosyl cobinamide phosphate + GTP <=> Adenosine-GDP-cobinamide + Diphosphate (R05222, EC 2.7.7.62). Catalysed by adenosylcobinamide kinase / adenosylcobinamide-phosphate guanylyltransferase: CBE74_08380.
6. New starting compound: Dimethylbenzimidazole => N1-(5-Phospho-alpha-D-ribosyl)-5,6-dimethylbenzimidazole. Nicotinate D-ribonucleotide + Dimethylbenzimidazole <=> Nicotinate + N1-(5-Phospho-alpha-D-ribosyl)-5,6-dimethylbenzimidazole + H+ (R04148, EC 2.4.2.21). Catalysed by nicotinate-nucleotide--dimethylbenzimidazole phosphoribosyltransferase: CBE74_08385.
7. N1-(5-Phospho-alpha-D-ribosyl)-5,6-dimethylbenzimidazole => alpha-Ribazole. N1-(5-Phospho-alpha-D-ribosyl)-5,6-dimethylbenzimidazole + H2O <=> alpha-Ribazole + Orthophosphate (R04594, EC 3.1.3.73). Catalysed by ribonuclease H / adenosylcobalamin/alpha-ribazole phosphatase: CBE74_08575.
8. Adenosine-GDP-cobinamide + alpha-Ribazole => Cobamide coenzyme. Cobamide coenzyme + GMP <=> Adenosine-GDP-cobinamide + alpha-Ribazole (R05223, EC 2.7.8.26). Catalysed by adenosylcobinamide-GDP ribazoletransferase: CBE74_08390.

Heme biosynthesis, bacteria, glutamyl-tRNA => coproporphyrin III => heme (module M00926, complete in this genome):
1. L-Glutamyl-tRNA(Glu) => (S)-4-Amino-5-oxopentanoate. L-Glutamyl-tRNA(Glu) + NADPH + H+ <=> (S)-4-Amino-5-oxopentanoate + tRNA(Glu) + NADP+ (R04109, EC 1.2.1.70). Catalysed by glutamyl-tRNA reductase: CBE74_01815.
2. (S)-4-Amino-5-oxopentanoate => 5-Aminolevulinate. 5-Aminolevulinate <=> (S)-4-Amino-5-oxopentanoate (R02272, EC 5.4.3.8). Catalysed by glutamate-1-semialdehyde 2,1-aminomutase: CBE74_01860.
3. 5-Aminolevulinate => Porphobilinogen. 2 5-Aminolevulinate <=> Porphobilinogen + 2 H2O (R00036, EC 4.2.1.24). Catalysed by porphobilinogen synthase: CBE74_01830.
4. Porphobilinogen => Hydroxymethylbilane. 4 Porphobilinogen + H2O <=> Hydroxymethylbilane + 4 Ammonia (R00084, EC 2.5.1.61). Catalysed by hydroxymethylbilane synthase: CBE74_01820.
5. Hydroxymethylbilane => Uroporphyrinogen III. Hydroxymethylbilane <=> Uroporphyrinogen III + H2O (R03165, EC 4.2.1.75). Catalysed by uroporphyrinogen III methyltransferase / synthase: CBE74_01825.
6. Uroporphyrinogen III => Coproporphyrinogen III. Uroporphyrinogen III <=> Coproporphyrinogen III + 4 CO2 (R03197, EC 4.1.1.37). Catalysed by uroporphyrinogen decarboxylase: CBE74_01845.
7. Coproporphyrinogen III => Coproporphyrin III. Coproporphyrinogen III + 3 Oxygen <=> Coproporphyrin III + 3 Hydrogen peroxide (R04178, EC 1.3.3.15). Catalysed by protoporphyrinogen/coproporphyrinogen III oxidase: CBE74_01850.
8. Coproporphyrin III => Fe-coproporphyrin III. Fe-coproporphyrin III + 2 H+ <=> Coproporphyrin III + Fe2+ (R11329, EC 4.99.1.9). Catalysed by protoporphyrin/coproporphyrin ferrochelatase: CBE74_06440.
9. Fe-coproporphyrin III => Heme. Fe-coproporphyrin III + 2 Hydrogen peroxide <=> Heme + 2 CO2 + 4 H2O (R11522, EC 1.3.98.5). Catalysed by hydrogen peroxide-dependent heme synthase: CBE74_07045.

Coenzyme A biosynthesis, pantothenate => CoA (module M00120, complete in this genome):
1. Pantothenate => D-4'-Phosphopantothenate. ATP + Pantothenate <=> ADP + D-4'-Phosphopantothenate (R03018, EC 2.7.1.33). Catalysed by type I pantothenate kinase: CBE74_04450.
2. D-4'-Phosphopantothenate => (R)-4'-Phosphopantothenoyl-L-cysteine. CTP + D-4'-Phosphopantothenate + L-Cysteine <=> CMP + Diphosphate + (R)-4'-Phosphopantothenoyl-L-cysteine (R04231, EC 6.3.2.5). Catalysed by phosphopantothenoylcysteine decarboxylase / phosphopantothenate---cysteine ligase: CBE74_06685.
3. (R)-4'-Phosphopantothenoyl-L-cysteine => Pantetheine 4'-phosphate. (R)-4'-Phosphopantothenoyl-L-cysteine <=> Pantetheine 4'-phosphate + CO2 (R03269, EC 4.1.1.36). Catalysed by phosphopantothenoylcysteine decarboxylase / phosphopantothenate---cysteine ligase: CBE74_06685.
4. Pantetheine 4'-phosphate => Dephospho-CoA. ATP + Pantetheine 4'-phosphate <=> Diphosphate + Dephospho-CoA (R03035, EC 2.7.7.3). Catalysed by pantetheine-phosphate adenylyltransferase: CBE74_05575.
5. Dephospho-CoA => CoA. ATP + Dephospho-CoA <=> ADP + CoA (R00130, EC 2.7.1.24). Catalysed by dephospho-CoA kinase: CBE74_05640.

Biotin biosynthesis, pimeloyl-ACP/CoA => biotin (module M00123, complete in this genome):
1. Pimeloyl-[acyl-carrier protein] => 8-Amino-7-oxononanoate. Pimeloyl-[acyl-carrier protein] + L-Alanine <=> 8-Amino-7-oxononanoate + Acyl-carrier protein + CO2 (R10124, EC 2.3.1.47). Catalysed by 8-amino-7-oxononanoate synthase: CBE74_06950.
2. New starting compound: Pimeloyl-CoA => 8-Amino-7-oxononanoate. Pimeloyl-CoA + L-Alanine <=> 8-Amino-7-oxononanoate + CoA + CO2 (R03210, EC 2.3.1.47). Catalysed by 8-amino-7-oxononanoate synthase: CBE74_06950.
3. 8-Amino-7-oxononanoate => 7,8-Diaminononanoate. S-Adenosyl-L-methionine + 8-Amino-7-oxononanoate <=> S-Adenosyl-4-methylthio-2-oxobutanoate + 7,8-Diaminononanoate (R03231, EC 2.6.1.62). Catalysed by adenosylmethionine---8-amino-7-oxononanoate aminotransferase: CBE74_05855.
4. 7,8-Diaminononanoate => Dethiobiotin. ATP + 7,8-Diaminononanoate + CO2 <=> ADP + Orthophosphate + Dethiobiotin (R03182, EC 6.3.3.3). Catalysed by dethiobiotin synthetase: CBE74_05845, CBE74_05860.
5. Dethiobiotin => Biotin. Dethiobiotin + Sulfur donor + 2 S-Adenosyl-L-methionine + 2 e- + 2 H+ <=> Biotin + 2 L-Methionine + 2 5'-Deoxyadenosine (R01078, EC 2.8.1.6). Catalysed by biotin synthase: CBE74_00420, CBE74_05500.

Adenine ribonucleotide biosynthesis, IMP => ADP,ATP (module M00049, complete in this genome):
1. IMP => N6-(1,2-Dicarboxyethyl)-AMP. GTP + IMP + L-Aspartate <=> GDP + Orthophosphate + N6-(1,2-Dicarboxyethyl)-AMP (R01135, EC 6.3.4.4). Catalysed by adenylosuccinate synthase: CBE74_10565.
2. N6-(1,2-Dicarboxyethyl)-AMP => AMP. N6-(1,2-Dicarboxyethyl)-AMP <=> Fumarate + AMP (R01083, EC 4.3.2.2). Catalysed by adenylosuccinate lyase: CBE74_09840.
3. AMP => ADP. ATP + AMP <=> 2 ADP (R00127, EC 2.7.4.3). Catalysed by adenylate kinase: CBE74_02410.
4. ADP => ATP. ATP + NDP <=> ADP + Nucleoside triphosphate (R00331, EC 2.7.4.6). Catalysed by nucleoside-diphosphate kinase: CBE74_09080.

C1-unit interconversion, prokaryotes (module M00140, complete in this genome):
1. Tetrahydrofolate => 5,10-Methylenetetrahydrofolate. 5,10-Methylenetetrahydrofolate + Glycine + H2O <=> Tetrahydrofolate + L-Serine (R00945, EC 2.1.2.1). Catalysed by glycine hydroxymethyltransferase: CBE74_04455.
2. 5,10-Methylenetetrahydrofolate <=> 5,10-Methenyltetrahydrofolate. 5,10-Methylenetetrahydrofolate + NADP+ <=> 5,10-Methenyltetrahydrofolate + NADPH (R01220, EC 1.5.1.5). Catalysed by methylenetetrahydrofolate dehydrogenase (NADP+) / methenyltetrahydrofolate cyclohydrolase: CBE74_02720.
3. 5,10-Methenyltetrahydrofolate <=> 10-Formyltetrahydrofolate. 5,10-Methenyltetrahydrofolate + H2O <=> 10-Formyltetrahydrofolate + H+ (R01655, EC 3.5.4.9). Catalysed by methylenetetrahydrofolate dehydrogenase (NADP+) / methenyltetrahydrofolate cyclohydrolase: CBE74_02720.
4. 10-Formyltetrahydrofolate => Tetrahydrofolate. Tetrahydrofolate + Formate + ATP <=> ADP + Orthophosphate + 10-Formyltetrahydrofolate (R00943, EC 6.3.4.3). Catalysed by formate--tetrahydrofolate ligase: CBE74_06280.

Lipoic acid biosynthesis, plants and bacteria, octanoyl-ACP => dihydrolipoyl-E2/H (module M00881, complete in this genome):
1. Octanoyl-[acp] => [Lipoyl-carrier protein E2]-N6-octanoyl-L-lysine. Octanoyl-[acp] + Lipoyl-carrier protein E2 <=> [Lipoyl-carrier protein E2]-N6-octanoyl-L-lysine + Acyl-carrier protein (R12427, EC 2.3.1.181). Catalysed by lipoyl(octanoyl) transferase: CBE74_08435.
2. [Lipoyl-carrier protein E2]-N6-octanoyl-L-lysine => Enzyme N6-(dihydrolipoyl)lysine. [Lipoyl-carrier protein E2]-N6-octanoyl-L-lysine + [Fe-S] cluster scaffold protein carrying a [4Fe-4S]2+ cluster + 2 S-Adenosyl-L-methionine + 2 Reduced [2Fe-2S] ferredoxin + 8 H+ <=> Enzyme N6-(dihydrolipoyl)lysine + [Fe-S] cluster scaffold protein + 2 Hydrogen sulfide + 4 Fe2+ + 2 L-Methionine + 2 5'-Deoxyadenosine + 2 Oxidized [2Fe-2S] ferredoxin (R12423, EC 2.8.1.8). Catalysed by lipoyl synthase: CBE74_08440.
3. From the substrate of step 1: Octanoyl-[acp] => [Glycine cleavage system H]-N6-octanoyl-L-lysine. Octanoyl-[acp] + Glycine cleavage system H <=> [Glycine cleavage system H]-N6-octanoyl-L-lysine + Acyl-carrier protein (R12428, EC 2.3.1.181). Catalysed by lipoyl(octanoyl) transferase: CBE74_08435.
4. [Glycine cleavage system H]-N6-octanoyl-L-lysine => Dihydrolipoylprotein. [Glycine cleavage system H]-N6-octanoyl-L-lysine + [Fe-S] cluster scaffold protein carrying a [4Fe-4S]2+ cluster + 2 S-Adenosyl-L-methionine + 2 Reduced [2Fe-2S] ferredoxin + 8 H+ <=> Dihydrolipoylprotein + [Fe-S] cluster scaffold protein + 2 Hydrogen sulfide + 4 Fe2+ + 2 L-Methionine + 2 5'-Deoxyadenosine + 2 Oxidized [2Fe-2S] ferredoxin (R12424, EC 2.8.1.8). Catalysed by lipoyl synthase: CBE74_08440.

Cobalamin biosynthesis, aerobic, uroporphyrinogen III => precorrin 2 => cobyrinate a,c-diamide (module M00925, partly present):
1. Uroporphyrinogen III => Precorrin 2. 2 S-Adenosyl-L-methionine + Uroporphyrinogen III <=> 2 S-Adenosyl-L-homocysteine + Precorrin 2 (R03194, EC 2.1.1.107). Catalysed by uroporphyrin-III C-methyltransferase: CBE74_07485; uroporphyrinogen III methyltransferase / synthase: CBE74_01825.
2. Precorrin 2 => Precorrin 3A. S-Adenosyl-L-methionine + Precorrin 2 <=> S-Adenosyl-L-homocysteine + Precorrin 3A + H+ (R03948, EC 2.1.1.130). Catalysed by precorrin-2 C20-methyltransferase / precorrin-3B C17-methyltransferase: CBE74_06180.
3. Precorrin 3A => Precorrin 3B. Precorrin 3A + Oxygen + NADH + H+ <=> Precorrin 3B + NAD+ + H2O (R05217, EC 1.14.13.83). Catalysed by precorrin-3B synthase: CBE74_06170.
4. Precorrin 3B => Precorrin 4. S-Adenosyl-L-methionine + Precorrin 3B <=> S-Adenosyl-L-homocysteine + Precorrin 4 (R05180, EC 2.1.1.131). Catalysed by precorrin-2 C20-methyltransferase / precorrin-3B C17-methyltransferase: CBE74_06180.
5. Precorrin 4 => Precorrin 5. S-Adenosyl-L-methionine + Precorrin 4 <=> S-Adenosyl-L-homocysteine + Precorrin 5 (R05181, EC 2.1.1.133). Catalysed by precorrin-4/cobalt-precorrin-4 C11-methyltransferase: CBE74_06195.
6. Precorrin 5 => Precorrin 6X. Precorrin 6X + Acetate + S-Adenosyl-L-homocysteine <=> Precorrin 5 + S-Adenosyl-L-methionine + H2O (R05219, EC 2.1.1.152). Catalysed by precorrin-6A synthase: CBE74_03945.
7. Precorrin 6X => Precorrin 6Y. Precorrin 6Y + NADP+ <=> Precorrin 6X + NADPH + H+ (R05150, EC 1.3.1.54). Catalysed by precorrin-6A/cobalt-precorrin-6A reductase: CBE74_06190.
8. Precorrin 6Y => Precorrin 8X. 2 S-Adenosyl-L-methionine + Precorrin 6Y <=> 2 S-Adenosyl-L-homocysteine + Precorrin 8X + CO2 (R05149, EC 2.1.1.132). Catalysed by precorrin-6B C5,15-methyltransferase / cobalt-precorrin-6B C5,C15-methyltransferase: CBE74_06200.
9. Precorrin 8X <=> Hydrogenobyrinate (R05177, EC 5.4.99.61). Catalysed by precorrin-8X/cobalt-precorrin-8 methylmutase: cobH (CBE74_06175).
10. Hydrogenobyrinate => Hydrogenobyrinate a,c diamide. Hydrogenobyrinate + 2 L-Glutamine + 2 ATP + 2 H2O <=> Hydrogenobyrinate a,c diamide + 2 Orthophosphate + 2 L-Glutamate + 2 ADP (R05224, EC 6.3.5.9). Catalysed by cobyrinic acid a,c-diamide synthase: CBE74_07505.
11. Hydrogenobyrinate a,c diamide => Cob(II)yrinate a,c diamide. Reaction R05227. No gene is listed for this step.

Heme biosynthesis, plants and bacteria, glutamate => heme (module M00121, partly present):
1. L-Glutamate => L-Glutamyl-tRNA(Glu). tRNA(Glu) + L-Glutamate + ATP <=> L-Glutamyl-tRNA(Glu) + Diphosphate + AMP (R05578, EC 6.1.1.17). Catalysed by glutamyl-tRNA synthetase: CBE74_01130, CBE74_05435.
2. L-Glutamyl-tRNA(Glu) => (S)-4-Amino-5-oxopentanoate. Reaction R04109 (CBE74_01815), as in step 1 of module M00926.
3. (S)-4-Amino-5-oxopentanoate => 5-Aminolevulinate. Reaction R02272 (CBE74_01860), as in step 2 of module M00926.
4. 5-Aminolevulinate => Porphobilinogen. Reaction R00036 (CBE74_01830), as in step 3 of module M00926.
5. Porphobilinogen => Hydroxymethylbilane. Reaction R00084 (CBE74_01820), as in step 4 of module M00926.
6. Hydroxymethylbilane => Uroporphyrinogen III. Reaction R03165 (CBE74_01825), as in step 5 of module M00926.
7. Uroporphyrinogen III => Coproporphyrinogen III. Reaction R03197 (CBE74_01845), as in step 6 of module M00926.
8. Coproporphyrinogen III => Protoporphyrinogen IX. Reaction R03220 or R06895. No gene is listed for this step.
9. Protoporphyrinogen IX => Protoporphyrin. Protoporphyrinogen IX + 3 Oxygen <=> Protoporphyrin + 3 Hydrogen peroxide (R03222, EC 1.3.3.4). Catalysed by protoporphyrinogen/coproporphyrinogen III oxidase: CBE74_01850.
10. Protoporphyrin => Heme. Protoporphyrin + Fe2+ <=> Heme + 2 H+ (R00310, EC 4.98.1.1). Catalysed by protoporphyrin/coproporphyrin ferrochelatase: CBE74_06440.

Riboflavin biosynthesis, plants and bacteria, GTP => riboflavin/FMN/FAD (module M00125, partly present):
1. GTP => 2,5-Diamino-6-(5-phospho-D-ribosylamino)pyrimidin-4(3H)-one. GTP + 4 H2O <=> Formate + 2,5-Diamino-6-(5-phospho-D-ribosylamino)pyrimidin-4(3H)-one + 2 Orthophosphate (R00425, EC 3.5.4.25). Catalysed by 3,4-dihydroxy 2-butanone 4-phosphate synthase / GTP cyclohydrolase II: CBE74_06640.
2. 2,5-Diamino-6-(5-phospho-D-ribosylamino)pyrimidin-4(3H)-one => 5-Amino-6-(5'-phosphoribosylamino)uracil. 2,5-Diamino-6-(5-phospho-D-ribosylamino)pyrimidin-4(3H)-one + H2O <=> 5-Amino-6-(5'-phosphoribosylamino)uracil + Ammonia (R03459, EC 3.5.4.26). Catalysed by diaminohydroxyphosphoribosylaminopyrimidine deaminase / 5-amino-6-(5-phosphoribosylamino)uracil reductase: CBE74_06650.
3. 5-Amino-6-(5'-phosphoribosylamino)uracil => 5-Amino-6-(5'-phospho-D-ribitylamino)uracil. 5-Amino-6-(5'-phospho-D-ribitylamino)uracil + NADP+ <=> 5-Amino-6-(5'-phosphoribosylamino)uracil + NADPH + H+ (R03458, EC 1.1.1.193). Catalysed by diaminohydroxyphosphoribosylaminopyrimidine deaminase / 5-amino-6-(5-phosphoribosylamino)uracil reductase: CBE74_06650.
4. 5-Amino-6-(5'-phospho-D-ribitylamino)uracil => 5-Amino-6-(1-D-ribitylamino)uracil. Reaction R07280. No gene is listed for this step.
5. New starting compound: D-Ribulose 5-phosphate => L-3,4-Dihydroxybutan-2-one 4-phosphate. D-Ribulose 5-phosphate <=> L-3,4-Dihydroxybutan-2-one 4-phosphate + Formate (R07281, EC 4.1.99.12). Catalysed by 3,4-dihydroxy 2-butanone 4-phosphate synthase / GTP cyclohydrolase II: CBE74_06640.
6. 5-Amino-6-(1-D-ribitylamino)uracil + L-3,4-Dihydroxybutan-2-one 4-phosphate => 6,7-Dimethyl-8-(D-ribityl)lumazine. 5-Amino-6-(1-D-ribitylamino)uracil + L-3,4-Dihydroxybutan-2-one 4-phosphate <=> 6,7-Dimethyl-8-(D-ribityl)lumazine + 2 H2O + Orthophosphate (R04457, EC 2.5.1.78). Catalysed by 6,7-dimethyl-8-ribityllumazine synthase: CBE74_06635.
7. 6,7-Dimethyl-8-(D-ribityl)lumazine => Riboflavin. 2 6,7-Dimethyl-8-(D-ribityl)lumazine <=> Riboflavin + 5-Amino-6-(1-D-ribitylamino)uracil (R00066, EC 2.5.1.9). Catalysed by riboflavin synthase: CBE74_06645.
8. Riboflavin => FMN. ATP + Riboflavin <=> ADP + FMN (R00549, EC 2.7.1.26). Catalysed by riboflavin kinase / FMN adenylyltransferase: CBE74_07415.
9. FMN => FAD. ATP + FMN <=> Diphosphate + FAD (R00161, EC 2.7.7.2). Catalysed by riboflavin kinase / FMN adenylyltransferase: CBE74_07415.

Tetrahydrofolate biosynthesis, mediated by ribA and trpF, GTP => THF (module M00840, partly present):
1. GTP => 2,5-Diamino-6-(5-phospho-D-ribosylamino)pyrimidin-4(3H)-one. Reaction R00425 (CBE74_06640), as in step 1 of module M00125.
2. 2,5-Diamino-6-(5-phospho-D-ribosylamino)pyrimidin-4(3H)-one => Dihydroneopterin phosphate. Reaction R11072. No gene is listed for this step.
3. Dihydroneopterin phosphate => 7,8-Dihydroneopterin. Reaction R04621. No gene is listed for this step.
4. 7,8-Dihydroneopterin => 6-(Hydroxymethyl)-7,8-dihydropterin. 7,8-Dihydroneopterin <=> Glycolaldehyde + 6-(Hydroxymethyl)-7,8-dihydropterin (R03504, EC 4.1.2.25). Catalysed by 7,8-dihydroneopterin aldolase/epimerase/oxygenase: CBE74_10265.
5. 6-(Hydroxymethyl)-7,8-dihydropterin => 6-Hydroxymethyl-7,8-dihydropterin diphosphate. ATP + 6-(Hydroxymethyl)-7,8-dihydropterin <=> AMP + 6-Hydroxymethyl-7,8-dihydropterin diphosphate (R03503, EC 2.7.6.3). Catalysed by 2-amino-4-hydroxy-6-hydroxymethyldihydropteridine diphosphokinase: CBE74_10260.
6. From the product of step 4: 6-(Hydroxymethyl)-7,8-dihydropterin => Dihydropteroate. 6-(Hydroxymethyl)-7,8-dihydropterin + 4-Aminobenzoate <=> Dihydropteroate + H2O (R03066, EC 2.5.1.15). Catalysed by dihydropteroate synthase: CBE74_10270.
7. From the product of step 5: 6-Hydroxymethyl-7,8-dihydropterin diphosphate => Dihydropteroate. 6-Hydroxymethyl-7,8-dihydropterin diphosphate + 4-Aminobenzoate <=> Diphosphate + Dihydropteroate (R03067, EC 2.5.1.15). Catalysed by dihydropteroate synthase: CBE74_10270.
8. Dihydropteroate => Dihydrofolate. ATP + Dihydropteroate + L-Glutamate <=> ADP + Orthophosphate + Dihydrofolate (R02237, EC 6.3.2.12, 6.3.2.17). Catalysed by dihydrofolate synthase / folylpolyglutamate synthase: CBE74_09095.
9. Dihydrofolate <=> Tetrahydrofolate. Tetrahydrofolate + NAD+ <=> Dihydrofolate + NADH + H+ (R00936, EC 1.5.1.3). Catalysed by dihydrofolate reductase: CBE74_03955. Alternatively: Tetrahydrofolate + NADP+ <=> Dihydrofolate + NADPH + H+ (R00939, EC 1.5.1.3). Catalysed by dihydrofolate reductase: CBE74_03955.

De novo pyrimidine biosynthesis, glutamine (+ PRPP) => UMP (module M00051, partly present):
1. L-Glutamine => Carbamoyl phosphate. 2 ATP + L-Glutamine + HCO3- + H2O <=> 2 ADP + Orthophosphate + L-Glutamate + Carbamoyl phosphate (R00575, EC 6.3.5.5). Catalysed by carbamoyl-phosphate synthase large subunit: carB (CBE74_06710); carbamoyl-phosphate synthase small subunit: CBE74_06715.
2. Carbamoyl phosphate => N-Carbamoyl-L-aspartate. Carbamoyl phosphate + L-Aspartate <=> Orthophosphate + N-Carbamoyl-L-aspartate (R01397, EC 2.1.3.2). Catalysed by aspartate carbamoyltransferase catalytic subunit: CBE74_06725.
3. N-Carbamoyl-L-aspartate => (S)-Dihydroorotate. (S)-Dihydroorotate + H2O <=> N-Carbamoyl-L-aspartate (R01993, EC 3.5.2.3). Catalysed by dihydroorotase: pyrC (CBE74_06720).
4. (S)-Dihydroorotate => Orotate. (S)-Dihydroorotate + Quinone <=> Orotate + Hydroquinone (R01868, EC 1.3.5.2). Catalysed by dihydroorotate dehydrogenase: CBE74_06340.
5. Orotate + 5-Phospho-alpha-D-ribose 1-diphosphate => Orotidine 5'-phosphate. Orotidine 5'-phosphate + Diphosphate <=> Orotate + 5-Phospho-alpha-D-ribose 1-diphosphate (R01870, EC 2.4.2.10). Catalysed by orotate phosphoribosyltransferase: CBE74_10635.
6. Orotidine 5'-phosphate => UMP. Orotidine 5'-phosphate <=> UMP + CO2 (R00965, EC 4.1.1.23). Catalysed by orotidine-5'-phosphate decarboxylase: CBE74_06705.

Menaquinone biosynthesis, chorismate (+ polyprenyl-PP) => menaquinol (module M00116, partly present):
1. Chorismate <=> Isochorismate. Reaction R01717. No gene is listed for this step.
2. Isochorismate => 2-Succinyl-5-enolpyruvyl-6-hydroxy-3-cyclohexene-1-carboxylate. Isochorismate + 2-Oxoglutarate <=> 2-Succinyl-5-enolpyruvyl-6-hydroxy-3-cyclohexene-1-carboxylate + CO2 (R08165, EC 2.2.1.9). Catalysed by 2-succinyl-5-enolpyruvyl-6-hydroxy-3-cyclohexene-1-carboxylate synthase: CBE74_01940.
3. 2-Succinyl-5-enolpyruvyl-6-hydroxy-3-cyclohexene-1-carboxylate => (1R,6R)-6-Hydroxy-2-succinylcyclohexa-2,4-diene-1-carboxylate. Reaction R08166. No gene is listed for this step.
4. (1R,6R)-6-Hydroxy-2-succinylcyclohexa-2,4-diene-1-carboxylate => 2-Succinylbenzoate. 2-Succinylbenzoate + H2O <=> (1R,6R)-6-Hydroxy-2-succinylcyclohexa-2,4-diene-1-carboxylate (R04031, EC 4.2.1.113). Catalysed by o-succinylbenzoate synthase: CBE74_01935.
5. 2-Succinylbenzoate => 2-Succinylbenzoyl-CoA. ATP + 2-Succinylbenzoate + CoA <=> AMP + Diphosphate + 2-Succinylbenzoyl-CoA (R04030, EC 6.2.1.26). Catalysed by o-succinylbenzoate---CoA ligase: CBE74_01915.
6. 2-Succinylbenzoyl-CoA => 1,4-Dihydroxy-2-naphthoyl-CoA. 2-Succinylbenzoyl-CoA <=> 1,4-Dihydroxy-2-naphthoyl-CoA + H2O (R07263, EC 4.1.3.36). Catalysed by naphthoate synthase: CBE74_01920.
7. 1,4-Dihydroxy-2-naphthoyl-CoA => 1,4-Dihydroxy-2-naphthoate. Reaction R07262. No gene is listed for this step.
8. 1,4-Dihydroxy-2-naphthoate + all-trans-Polyprenyl diphosphate => Demethylmenaquinol. all-trans-Polyprenyl diphosphate + 1,4-Dihydroxy-2-naphthoate <=> Demethylmenaquinol + Diphosphate + CO2 (R10757, EC 2.5.1.74). Catalysed by 1,4-dihydroxy-2-naphthoate polyprenyltransferase: CBE74_01910.
9. Demethylmenaquinol => Menaquinol. Demethylmenaquinol + S-Adenosyl-L-methionine <=> Menaquinol + S-Adenosyl-L-homocysteine (R09736, EC 2.1.1.163). Catalysed by demethylmenaquinone methyltransferase / 2-methoxy-6-polyprenyl-1,4-benzoquinol methylase: CBE74_01955.

Pyrimidine ribonucleotide biosynthesis, UMP => UDP/UTP,CDP/CTP (module M00052, partly present):
1. UMP <=> UDP. ATP + UMP <=> ADP + UDP (R00158, EC 2.7.4.22). Catalysed by uridylate kinase: CBE74_07600.
2. UDP <=> UTP. ATP + UDP <=> ADP + UTP (R00156, EC 2.7.4.6). Catalysed by nucleoside-diphosphate kinase: CBE74_09080.
3. UTP => CTP. Reaction R00571 or R00573. No gene is listed for this step.
4. CTP <=> CDP. ATP + CDP <=> ADP + CTP (R00570, EC 2.7.4.6). Catalysed by nucleoside-diphosphate kinase: CBE74_09080.

Further reactions:
- Cobalt-sirohydrochlorin => Cobalt-factor III. Cobalt-sirohydrochlorin + S-Adenosyl-L-methionine <=> Cobalt-factor III + S-Adenosyl-L-homocysteine (R05808, EC 2.1.1.151). Catalysed by precorrin-2 C20-methyltransferase / precorrin-3B C17-methyltransferase: CBE74_06180.
- Cobalt-precorrin 4 => Cobalt-precorrin 5A. Cobalt-precorrin 4 + S-Adenosyl-L-methionine <=> Cobalt-precorrin 5A + S-Adenosyl-L-homocysteine (R05810, EC 2.1.1.271). Catalysed by precorrin-4/cobalt-precorrin-4 C11-methyltransferase: CBE74_06195.
- Cobalt-precorrin 6 => Cobalt-dihydro-precorrin 6. Cobalt-precorrin 6 + NADH + H+ <=> Cobalt-dihydro-precorrin 6 + NAD+ (R05812, EC 1.3.1.106). Catalysed by precorrin-6A/cobalt-precorrin-6A reductase: CBE74_06190.
- Cobalt-dihydro-precorrin 6 => Cobalt-precorrin 7. Cobalt-dihydro-precorrin 6 + S-Adenosyl-L-methionine <=> Cobalt-precorrin 7 + S-Adenosyl-L-homocysteine + CO2 (R07774, EC 2.1.1.196). Catalysed by precorrin-6B C5,15-methyltransferase / cobalt-precorrin-6B C5,C15-methyltransferase: CBE74_06200.
- Cobalt-precorrin 7 => Cobalt-precorrin 8. Cobalt-precorrin 7 + S-Adenosyl-L-methionine <=> Cobalt-precorrin 8 + S-Adenosyl-L-homocysteine (R07775, EC 2.1.1.289). Catalysed by precorrin-6B C5,15-methyltransferase / cobalt-precorrin-6B C5,C15-methyltransferase: CBE74_06200.
- Cobalt-precorrin 8 <=> Cobyrinate (R05814, EC 5.4.99.60). Catalysed by precorrin-8X/cobalt-precorrin-8 methylmutase: cobH.
- Cobyrinate => Cob(II)yrinate a,c diamide. Cobyrinate + 2 L-Glutamine + 2 ATP + 2 H2O <=> Cob(II)yrinate a,c diamide + 2 L-Glutamate + 2 ADP + 2 Orthophosphate (R05815, EC 6.3.5.11). Catalysed by cobyrinic acid a,c-diamide synthase: CBE74_07505.
- 1-Deoxy-D-xylulose 5-phosphate + Iminoglycine + Thiocarboxy-[sulfur-carrier protein] => 2-[(2R,5Z)-2-Carboxy-4-methylthiazol-5(2H)-ylidene]ethyl phosphate. 1-Deoxy-D-xylulose 5-phosphate + Iminoglycine + Thiocarboxy-[sulfur-carrier protein] <=> 2-[(2R,5Z)-2-Carboxy-4-methylthiazol-5(2H)-ylidene]ethyl phosphate + Sulfur-carrier protein + 2 H2O (R10247, EC 2.8.1.10). Catalysed by thiazole synthase: CBE74_07795.
- Thiamin monophosphate => Thiamin diphosphate. ATP + Thiamin monophosphate <=> ADP + Thiamin diphosphate (R00617, EC 2.7.4.16). Catalysed by thiamine-monophosphate kinase: CBE74_05545.
- 2-Methoxy-6-all-trans-polyprenyl-1,4-benzoquinol => 5-Methoxy-2-methyl-3-(all-trans-polyprenyl)benzene-1,4-diol. S-Adenosyl-L-methionine + 2-Methoxy-6-all-trans-polyprenyl-1,4-benzoquinol <=> S-Adenosyl-L-homocysteine + 5-Methoxy-2-methyl-3-(all-trans-polyprenyl)benzene-1,4-diol (R09737, EC 2.1.1.201). Catalysed by demethylmenaquinone methyltransferase / 2-methoxy-6-polyprenyl-1,4-benzoquinol methylase: CBE74_01955.
- Nicotinate D-ribonucleotide => Deamino-NAD+. ATP + Nicotinate D-ribonucleotide <=> Diphosphate + Deamino-NAD+ (R03005, EC 2.7.7.18). Catalysed by nicotinate-nucleotide adenylyltransferase: CBE74_09025.
- Deamino-NAD+ => NAD+. ATP + Deamino-NAD+ + Ammonia <=> AMP + Diphosphate + NAD+ (R00189, EC 6.3.1.5). Catalysed by NAD+ synthase: CBE74_09505.
- D-Fructose 6-phosphate => D-Mannose 6-phosphate. D-Mannose 6-phosphate <=> D-Fructose 6-phosphate (R00772, EC 5.3.1.8). Catalysed by mannose-6-phosphate isomerase: CBE74_03060.
- D-Mannose 1-phosphate => GDP-mannose. GTP + D-Mannose 1-phosphate <=> Diphosphate + GDP-mannose (R00885, EC 2.7.7.13). Catalysed by mannose-1-phosphate guanylyltransferase: CBE74_03025.
- D-Glucose 1-phosphate => UDP-glucose. UTP + D-Glucose 1-phosphate <=> Diphosphate + UDP-glucose (R00289, EC 2.7.7.9). Catalysed by UTP--glucose-1-phosphate uridylyltransferase: CBE74_04135.
- 2-Oxo-3-hydroxy-4-phosphobutanoate <=> O-Phospho-4-hydroxy-L-threonine. O-Phospho-4-hydroxy-L-threonine + 2-Oxoglutarate <=> 2-Oxo-3-hydroxy-4-phosphobutanoate + L-Glutamate (R05085, EC 2.6.1.52). Catalysed by phosphoserine aminotransferase: CBE74_03820.
- Pimelate => Pimeloyl-CoA. ATP + Pimelate + CoA <=> AMP + Diphosphate + Pimeloyl-CoA (R03209, EC 6.2.1.14). Catalysed by 6-carboxyhexanoate--CoA ligase: CBE74_06945.
- (R)-Pantoate + beta-Alanine => Pantothenate. ATP + (R)-Pantoate + beta-Alanine <=> AMP + Diphosphate + Pantothenate (R02473, EC 6.3.2.1). Catalysed by pantoate--beta-alanine ligase: CBE74_10240.
- Adenylated molybdopterin => Molybdoenzyme molybdenum cofactor. Adenylated molybdopterin + Molybdate <=> Molybdoenzyme molybdenum cofactor + AMP + H2O (R09735, EC 2.10.1.1). Catalysed by molybdopterin molybdotransferase: CBE74_04140.
- 8-Amino-7-(carboxyamino)nonanoate => Dethiobiotin. 8-Amino-7-(carboxyamino)nonanoate + ATP <=> Dethiobiotin + ADP + Orthophosphate (R12934, EC 6.3.3.3). Catalysed by dethiobiotin synthetase: CBE74_05845, CBE74_05860.
- Fe-coproporphyrin III => Heme. Fe-coproporphyrin III + 2 S-Adenosyl-L-methionine <=> Heme + 2 CO2 + 2 5'-Deoxyadenosine + 2 L-Methionine (R12002, EC 1.3.98.6). Catalysed by AdoMet-dependent heme synthase: CBE74_05645.
- D-Ribose 5-phosphate + D-Glyceraldehyde 3-phosphate + L-Glutamine => Pyridoxal phosphate. D-Ribose 5-phosphate + D-Glyceraldehyde 3-phosphate + L-Glutamine <=> Pyridoxal phosphate + L-Glutamate + 3 H2O + Orthophosphate (R10089, EC 4.3.3.6). Catalysed by pyridoxal 5'-phosphate synthase pdxS subunit: CBE74_01085; pyridoxal 5'-phosphate synthase pdxT subunit: CBE74_01090.
- Chorismate => 4-Amino-4-deoxychorismate. Chorismate + L-Glutamine <=> 4-Amino-4-deoxychorismate + L-Glutamate (R01716, EC 2.6.1.85). Catalysed by para-aminobenzoate synthetase: CBE74_09120.
- 4-Amino-4-deoxychorismate => 4-Aminobenzoate. 4-Amino-4-deoxychorismate <=> 4-Aminobenzoate + Pyruvate (R05553, EC 4.1.3.38). Catalysed by 4-amino-4-deoxychorismate lyase: CBE74_09760.
- Heme => Heme O. Heme + H2O + trans,trans-Farnesyl diphosphate <=> Heme O + Diphosphate (R07411, EC 2.5.1.141). Catalysed by heme o synthase: CBE74_06555.
- Heme O => Heme A. Heme O + H2O + 2 Acceptor <=> Heme A + 2 Reduced acceptor (R07412, EC 1.17.99.9). Catalysed by heme a synthase: CBE74_06550.
- GTP => 7,8-Dihydroneopterin 3'-triphosphate. GTP + H2O <=> 7,8-Dihydroneopterin 3'-triphosphate + Formate (R00424, EC 3.5.4.16). Catalysed by GTP cyclohydrolase IA: CBE74_10275.
- NAD+ => NADP+. ATP + NAD+ <=> ADP + NADP+ (R00104, EC 2.7.1.23). Catalysed by NAD+ kinase: CBE74_05805.
- Dihydrofolate <=> Folate. Dihydrofolate + NAD+ <=> Folate + NADH + H+ (R02235, EC 1.5.1.3). Catalysed by dihydrofolate reductase: CBE74_03955.
- Folate => Tetrahydrofolate. Tetrahydrofolate + 2 NAD+ <=> Folate + 2 NADH + 2 H+ (R00937, EC 1.5.1.3). Catalysed by dihydrofolate reductase: CBE74_03955.
- Tetrahydrofolate <=> THF-L-glutamate. ATP + Tetrahydrofolate + L-Glutamate <=> ADP + Orthophosphate + THF-L-glutamate (R00942, EC 6.3.2.17). Catalysed by dihydrofolate synthase / folylpolyglutamate synthase: CBE74_09095.
- Folate => Tetrahydrofolate. Tetrahydrofolate + 2 NADP+ <=> Folate + 2 NADPH + 2 H+ (R00940, EC 1.5.1.3). Catalysed by dihydrofolate reductase: CBE74_03955.
- Dihydrofolate <=> Folate. Dihydrofolate + NADP+ <=> Folate + NADPH + H+ (R02236, EC 1.5.1.3). Catalysed by dihydrofolate reductase: CBE74_03955.
- Enzyme N6-(dihydrolipoyl)lysine <=> Enzyme N6-(lipoyl)lysine. Enzyme N6-(dihydrolipoyl)lysine + NAD+ <=> Enzyme N6-(lipoyl)lysine + NADH + H+ (R07618, EC 1.8.1.4). Catalysed by dihydrolipoyl dehydrogenase: CBE74_01655.
- Pyridoxal <=> Pyridoxal phosphate. ATP + Pyridoxal <=> ADP + Pyridoxal phosphate (R00174, EC 2.7.1.35). Catalysed by pyridoxine kinase: CBE74_08765.
- L-Methionine => S-Adenosyl-L-methionine. Orthophosphate + Diphosphate + S-Adenosyl-L-methionine <=> ATP + L-Methionine + H2O (R00177, EC 2.5.1.6). Catalysed by S-adenosylmethionine synthetase: CBE74_03515, CBE74_06680.
- Nicotinamide => Nicotinate. Nicotinamide + H2O <=> Nicotinate + Ammonia (R01268, EC 3.5.1.19). Catalysed by nicotinamidase/pyrazinamidase: CBE74_09335.
- Nicotinate => Nicotinate D-ribonucleotide. Nicotinate D-ribonucleotide + Diphosphate + ADP + Orthophosphate <=> Nicotinate + 5-Phospho-alpha-D-ribose 1-diphosphate + ATP + H2O + H+ (R01724, EC 6.3.4.21). Catalysed by nicotinate phosphoribosyltransferase: CBE74_09440.
- Cob(I)alamin => Cobamide coenzyme. ATP + Cob(I)alamin <=> Triphosphate + Cobamide coenzyme (R01492, EC 2.5.1.17). Catalysed by cob(I)alamin adenosyltransferase: CBE74_09620; cob(I)alamin adenosyltransferase: CBE74_07510.
- Pyridoxine <=> Pyridoxine phosphate. ATP + Pyridoxine <=> ADP + Pyridoxine phosphate (R01909, EC 2.7.1.35). Catalysed by pyridoxine kinase: CBE74_08765.
- L-Cysteine => [Enzyme]-S-sulfanylcysteine. [Enzyme]-cysteine + L-Cysteine <=> [Enzyme]-S-sulfanylcysteine + L-Alanine (R07460, EC 2.8.1.7). Catalysed by cysteine desulfurase: CBE74_05220.
- 7,8-Dihydrobiopterin => Tetrahydrobiopterin. Tetrahydrobiopterin + NADP+ <=> 7,8-Dihydrobiopterin + NADPH + H+ (R11765, EC 1.5.1.3). Catalysed by dihydrofolate reductase: CBE74_03955.
- THF-polyglutamate <=> THF-polyglutamate. ATP + THF-polyglutamate(n) + L-Glutamate <=> ADP + Orthophosphate + THF-polyglutamate(n+1) (R04241, EC 6.3.2.17). Catalysed by dihydrofolate synthase / folylpolyglutamate synthase: CBE74_09095.

Modules complete in this genome:
- Adenine ribonucleotide biosynthesis, IMP => ADP,ATP (M00049)
- C1-unit interconversion, prokaryotes (M00140)
- Coenzyme A biosynthesis, pantothenate => CoA (M00120)
- Cobalamin biosynthesis, cobyrinate a,c-diamide => cobalamin (M00122)
- Biotin biosynthesis, pimeloyl-ACP/CoA => biotin (M00123)
- Biotin biosynthesis, BioW pathway, pimelate => pimeloyl-CoA => biotin (M00577)
- Lipoic acid biosynthesis, plants and bacteria, octanoyl-ACP => dihydrolipoyl-E2/H (M00881)
- Heme biosynthesis, bacteria, glutamyl-tRNA => coproporphyrin III => heme (M00926)
- Pyridoxal phosphate biosynthesis, R5P + glyceraldehyde-3P + glutamine => pyridoxal-P (M00916)
